AGORA2 Rothia dentocariosa ATCC 17931: Starch and sucrose metabolism
Organism: Rothia dentocariosa ATCC 17931
12 reactions and 5 genes.

reaction | equation | compartment | EC | gene rule | PMID
Maltodextrin glucosidase (dextrin) | Dextrin + 5 H2O → 6 D-glucose | cytosol | 3.2.1.20 | g.3274.peg.1668 or g.3274.peg.1945 | -
beta-fructofuranosidase | H2O + Sucrose 6-phosphate → D-Fructose + D-Glucose 6-phosphate | cytosol | 3.2.1.26 | g.3274.peg.1466 | -
3 phospho D glyceroyl phosphate alpha D glucose 1 phosphate 6 phosphotransferase | 3-Phospho-D-glyceroyl phosphate + D-Glucose 1-phosphate ⇌ 3-Phospho-D-glycerate + Alpha-D-Glucose 1,6-bisphosphate | cytosol | - | g.3274.peg.1193 | -
Isomaltose 6-alpha-D-glucanohydrolase | H2O + Isomaltose, Brachiose → 2 D-glucose | cytosol | 3.2.1.10 | g.3274.peg.1668 or g.3274.peg.1945 | -
maltose-6-phosphate hydrolase | H2O + Maltose 6-phosphate → D-Glucose 6-phosphate + D-glucose | cytosol | 3.2.1.122 | - | -
Maltodextrin glucosidase (maltoheptaose) | H2O + maltoheptaose → D-glucose + Maltohexaose | cytosol | 3.2.1.1 | g.3274.peg.1945 or g.3274.peg.1668 | -
Maltodextrin glucosidase (maltohexaose) | H2O + Maltohexaose → D-glucose + maltopentaose | cytosol | 3.2.1.1 | g.3274.peg.1668 or g.3274.peg.1945 | -
Maltodextrin glucosidase (maltopentaose) | H2O + maltopentaose → D-glucose + Maltotetraose | cytosol | 3.2.1.1 | g.3274.peg.1668 or g.3274.peg.1945 | -
Maltodextrin glucosidase (maltotetraose) | H2O + Maltotetraose → D-glucose + maltotriose | cytosol | 3.2.1.1 | g.3274.peg.1668 or g.3274.peg.1945 | -
Maltodextrin Glucosidase (Maltotriose) | H2O + maltotriose → D-glucose + Maltose | cytosol | 3.2.1.20 | g.3274.peg.1945 or g.3274.peg.1668 | -
Alpha-Glucosidase | H2O + Maltose → 2 D-glucose | cytosol | 3.2.1.20 | g.3274.peg.1945 or g.3274.peg.1668 | -
trehalose-6-phosphate hydrolase | H2O + alpha,alpha-Trehalose 6-phosphate → D-Glucose 6-phosphate + D-glucose | cytosol | 3.2.1.93 | g.3274.peg.202 | -

Genes: g.3274.peg.1668, g.3274.peg.1945, g.3274.peg.1466, g.3274.peg.1193, g.3274.peg.202